Oxidative phosphorylation - Helicobacter pylori oki673
KEGG pathway hpyg00190
Organism: Helicobacter pylori oki673 (Prokaryotes > Bacteria > Campylobacterota > Helicobacter)
Derived from the reference map by orthology, which does not show that the pathway is active here.
Only part of this genome's gene assignments is listed here.
Class: Metabolism > Energy metabolism

Reactions:
Succinate + Quinone => Fumarate + Hydroquinone. Quinone + Succinate <=> Hydroquinone + Fumarate (R02164, EC 1.3.5.1). Catalysed by succinate dehydrogenase flavoprotein subunit: HPOKI673_01035; succinate dehydrogenase iron-sulfur subunit: frdB (HPOKI673_01030); succinate dehydrogenase subunit C: HPOKI673_01040.
Ubiquinone + NADH + H+ => Ubiquinol + NAD+. Ubiquinone + NADH + H+ + 4 H+ <=> Ubiquinol + NAD+ + 4 H+ (R11945, EC 7.1.1.2). Catalysed by NADH-quinone oxidoreductase subunit A: HPOKI673_06340; NADH-quinone oxidoreductase subunit B: HPOKI673_06345; NADH-quinone oxidoreductase subunit C: HPOKI673_06350; NADH-quinone oxidoreductase subunit D: HPOKI673_06355; NADH-quinone oxidoreductase subunit E: HPOKI673_06360; NADH-quinone oxidoreductase subunit F: HPOKI673_06365; NADH-quinone oxidoreductase subunit G: HPOKI673_06370; NADH-quinone oxidoreductase subunit H: HPOKI673_06375; NADH-quinone oxidoreductase subunit I: HPOKI673_06380; NADH-quinone oxidoreductase subunit J: HPOKI673_06385; NADH-quinone oxidoreductase subunit K: HPOKI673_06390; NADH-quinone oxidoreductase subunit L: HPOKI673_06395; NADH-quinone oxidoreductase subunit M: HPOKI673_06400; NADH-quinone oxidoreductase subunit N: HPOKI673_06405.

Other genes on the map:
HPOKI673_00795: cytochrome oxidase subunit I [K00404; EC 7.1.1.9]
HPOKI673_00805: cytochrome B561 [K00407]
HPOKI673_00195: ubiquinol cytochrome C oxidoreductase [K00411; EC 7.1.1.8]
HPOKI673_02285: polyphosphate kinase [K00937; EC 2.7.4.1]
HPOKI673_03155: inorganic pyrophosphatase [K01507; EC 3.6.1.1]
HPOKI673_06090: F0F1 ATP synthase subunit C [K02110]
HPOKI673_05635: F0F1 ATP synthase subunit alpha [K02111; EC 7.1.2.2, 7.2.2.1]
HPOKI673_05625: F0F1 ATP synthase subunit beta [K02112; EC 7.1.2.2, 7.2.2.1]
HPOKI673_06155: cytochrome C biogenesis protein CcmH [K08738]

Modules complete in this genome:
Cytochrome c oxidase, cbb3-type (M00156)
NADH:quinone oxidoreductase, prokaryotes (M00144)
Cytochrome bc1 complex respiratory unit (M00151)
F-type ATPase, prokaryotes and chloroplasts (M00157)
